Reactions with no subsystem in Komagataella phaffii GS115 (part 4 of 129)
Subsystem of modelPP_PHO (edkerk/pcSecYeastSpecies), a genome-scale metabolic model of Komagataella phaffii GS115. It holds 18092 reactions and 849 genes.

627. carbamoyl-phosphate synthase (glutamine-hydrolysing) (CBPS_no_1_fwd)
   H2O + L-Glutamine + 2 ATP + Bicarbonate => 2 H+ + Phosphate + L-Glutamate + 2 ADP + Carbamoyl phosphate  (cytoplasm)
   Genes: PAS_chr4_0138 and PAS_chr3_0799

628. carbamoyl-phosphate synthase (glutamine-hydrolysing) (CBPS_no_2_fwd)
   H2O + L-Glutamine + 2 ATP + Bicarbonate => 2 H+ + Phosphate + L-Glutamate + 2 ADP + Carbamoyl phosphate  (cytoplasm)
   Genes: PAS_chr2-2_0142

629. allantoinase, reversible reaction (ALLTNr_no_1_rvs)
   H+ + Allantoate => H2O + Allantoin  (cytoplasm)
   Genes: PAS_chr1-3_0023

630. allantoinase, reversible reaction (ALLTNr_no_1_fwd)
   H2O + Allantoin => H+ + Allantoate  (cytoplasm)
   Genes: PAS_chr1-3_0023

631. Arginyl-tRNA synthetase (ARGTRS_no_1_fwd)
   ATP + L-Arginine + tRNA(Arg) => Diphosphate + AMP + L-Arginyl-tRNA(Arg)  (cytoplasm)
   Genes: PAS_chr3_0166

632. L-Arginyl-tRNA:protein arginyltransferase (ARGTRNATR_no_1_fwd)
   L-Arginyl-tRNA(Arg) + Protein => tRNA(Arg) + L-Arginyl-protein  (cytoplasm)
   Genes: PAS_chr4_0401

633. r_PAS_FragB_0009_peptide_translation
   706 H2O + 353 ATP + 353 GTP + 4 L-Tyrosyl-tRNA(Tyr) + 20 L-Alanyl-tRNA(Ala) + 7 L-Arginyl-tRNA(Arg) + 6 L-Asparaginyl-tRNA(Asn) + 4 L-Glutaminyl-tRNA(Gln) + 10 Glycyl-tRNA(Gly) + 2 L-Histidyl-tRNA(His) + 9 L-Isoleucyl-tRNA(Ile) + 16 L-Leucyl-tRNA(Leu) + 6 L-Lysine-tRNA (Lys) + 3 L-Methionyl-tRNA (Met) + 7 L-Phenylalanyl-tRNA(Phe) + 11 L-Prolyl-tRNA(Pro) + 16 L-Seryl-tRNA(Ser) + 9 L-Threonyl-tRNA(Thr) + 2 L-Tryptophanyl-tRNA(Trp) + 17 L-Valyl-tRNA(Val) + 14 L-Aspartyl-tRNA(Asp) + 13 L-Glutamyl-tRNA(Glu) => 706 H+ + 706 Phosphate + 353 ADP + 353 GDP + 4 tRNA(Tyr) + 20 tRNA(Ala) + 7 tRNA(Arg) + 6 tRNA(Asn) + 4 tRNA(Gln) + 10 tRNA(Gly) + 2 tRNA(His) + 9 tRNA(Ile) + 16 tRNA(Leu) + 6 tRNA(Lys) + 3 tRNA(Met) + 7 tRNA(Phe) + 11 tRNA(Pro) + 16 tRNA(Ser) + 9 tRNA(Thr) + 2 tRNA(Trp) + 17 tRNA(Val) + 14 tRNA(Asp) + 13 tRNA (Glu) + PAS_FragB_0009_peptide  (cytoplasm)

634. Asparaginyl-tRNA synthetase (ASNTRS_no_1_fwd)
   ATP + L-Asparagine + tRNA(Asn) => Diphosphate + AMP + L-Asparaginyl-tRNA(Asn)  (cytoplasm)
   Genes: PAS_chr1-1_0390

635. r_PAS_FragB_0019_peptide_translation
   1634 H2O + 817 ATP + 817 GTP + 15 L-Tyrosyl-tRNA(Tyr) + 29 L-Alanyl-tRNA(Ala) + 25 L-Arginyl-tRNA(Arg) + 11 L-Asparaginyl-tRNA(Asn) + 6 L-Cysteinyl-tRNA(Cys) + 13 L-Glutaminyl-tRNA(Gln) + 24 Glycyl-tRNA(Gly) + 8 L-Histidyl-tRNA(His) + 23 L-Isoleucyl-tRNA(Ile) + 40 L-Leucyl-tRNA(Leu) + 37 L-Lysine-tRNA (Lys) + 10 L-Methionyl-tRNA (Met) + 16 L-Phenylalanyl-tRNA(Phe) + 18 L-Prolyl-tRNA(Pro) + 19 L-Seryl-tRNA(Ser) + 19 L-Threonyl-tRNA(Thr) + 6 L-Tryptophanyl-tRNA(Trp) + 26 L-Valyl-tRNA(Val) + 29 L-Aspartyl-tRNA(Asp) + 34 L-Glutamyl-tRNA(Glu) => 1634 H+ + 1634 Phosphate + 817 ADP + 817 GDP + 15 tRNA(Tyr) + 29 tRNA(Ala) + 25 tRNA(Arg) + 11 tRNA(Asn) + 6 tRNA(Cys) + 13 tRNA(Gln) + 24 tRNA(Gly) + 8 tRNA(His) + 23 tRNA(Ile) + 40 tRNA(Leu) + 37 tRNA(Lys) + 10 tRNA(Met) + 16 tRNA(Phe) + 18 tRNA(Pro) + 19 tRNA(Ser) + 19 tRNA(Thr) + 6 tRNA(Trp) + 26 tRNA(Val) + 29 tRNA(Asp) + 34 tRNA (Glu) + PAS_FragB_0019_peptide  (cytoplasm)

636. Aspartyl-tRNA synthetase (ASPTRS_no_1_fwd)
   ATP + L-Aspartate + tRNA(Asp) => Diphosphate + AMP + L-Aspartyl-tRNA(Asp)  (cytoplasm)
   Genes: PAS_chr1-4_0095

637. r_PAS_FragB_0040_peptide_translation
   2206 H2O + 1103 ATP + 1103 GTP + 21 L-Tyrosyl-tRNA(Tyr) + 39 L-Alanyl-tRNA(Ala) + 31 L-Arginyl-tRNA(Arg) + 25 L-Asparaginyl-tRNA(Asn) + 8 L-Cysteinyl-tRNA(Cys) + 19 L-Glutaminyl-tRNA(Gln) + 31 Glycyl-tRNA(Gly) + 13 L-Histidyl-tRNA(His) + 38 L-Isoleucyl-tRNA(Ile) + 66 L-Leucyl-tRNA(Leu) + 26 L-Lysine-tRNA (Lys) + 9 L-Methionyl-tRNA (Met) + 26 L-Phenylalanyl-tRNA(Phe) + 23 L-Prolyl-tRNA(Pro) + 46 L-Seryl-tRNA(Ser) + 22 L-Threonyl-tRNA(Thr) + 2 L-Tryptophanyl-tRNA(Trp) + 35 L-Valyl-tRNA(Val) + 30 L-Aspartyl-tRNA(Asp) + 41 L-Glutamyl-tRNA(Glu) => 2206 H+ + 2206 Phosphate + 1103 ADP + 1103 GDP + 21 tRNA(Tyr) + 39 tRNA(Ala) + 31 tRNA(Arg) + 25 tRNA(Asn) + 8 tRNA(Cys) + 19 tRNA(Gln) + 31 tRNA(Gly) + 13 tRNA(His) + 38 tRNA(Ile) + 66 tRNA(Leu) + 26 tRNA(Lys) + 9 tRNA(Met) + 26 tRNA(Phe) + 23 tRNA(Pro) + 46 tRNA(Ser) + 22 tRNA(Thr) + 2 tRNA(Trp) + 35 tRNA(Val) + 30 tRNA(Asp) + 41 tRNA (Glu) + PAS_FragB_0040_peptide  (cytoplasm)

638. PAS_FragB_0040_Post_translation_PSTA_sec_RAC_complex
   PAS_FragB_0040_peptide => PAS_FragB_0040_translocate_1  (cytoplasm)

639. PAS_FragB_0040_Post_translation_PSTA_sec_Ssa1_Ydj1_Snl1_complex
   H2O + ATP + PAS_FragB_0040_translocate_1 => H+ + Phosphate + ADP + PAS_FragB_0040_translocate_2  (cytoplasm)

640. PAS_FragB_0040_Post_translation_PSTA_sec_SEC61SEC63C_complex
   PAS_FragB_0040_translocate_2 => PAS_FragB_0040_translocate_3  (cytoplasm)

641. Cysteinyl-tRNA synthetase (CYSTRS_no_1_fwd)
   ATP + L-Cysteine + tRNA(Cys) => Diphosphate + AMP + L-Cysteinyl-tRNA(Cys)  (cytoplasm)
   Genes: PAS_chr1-4_0514

642. r_PAS_FragB_0042_peptide_translation
   646 H2O + 323 ATP + 323 GTP + 3 L-Tyrosyl-tRNA(Tyr) + 9 L-Alanyl-tRNA(Ala) + 8 L-Arginyl-tRNA(Arg) + 7 L-Asparaginyl-tRNA(Asn) + 5 L-Cysteinyl-tRNA(Cys) + 4 L-Glutaminyl-tRNA(Gln) + 12 Glycyl-tRNA(Gly) + 6 L-Histidyl-tRNA(His) + 9 L-Isoleucyl-tRNA(Ile) + 16 L-Leucyl-tRNA(Leu) + 9 L-Lysine-tRNA (Lys) + 7 L-Methionyl-tRNA (Met) + 9 L-Phenylalanyl-tRNA(Phe) + 10 L-Prolyl-tRNA(Pro) + 7 L-Seryl-tRNA(Ser) + 9 L-Threonyl-tRNA(Thr) + 7 L-Valyl-tRNA(Val) + 14 L-Aspartyl-tRNA(Asp) + 10 L-Glutamyl-tRNA(Glu) => 646 H+ + 646 Phosphate + 323 ADP + 323 GDP + 3 tRNA(Tyr) + 9 tRNA(Ala) + 8 tRNA(Arg) + 7 tRNA(Asn) + 5 tRNA(Cys) + 4 tRNA(Gln) + 12 tRNA(Gly) + 6 tRNA(His) + 9 tRNA(Ile) + 16 tRNA(Leu) + 9 tRNA(Lys) + 7 tRNA(Met) + 9 tRNA(Phe) + 10 tRNA(Pro) + 7 tRNA(Ser) + 9 tRNA(Thr) + 7 tRNA(Val) + 14 tRNA(Asp) + 10 tRNA (Glu) + PAS_FragB_0042_peptide  (cytoplasm)

643. Glutaminyl-tRNA synthetase (GLNTRS_no_1_fwd)
   L-Glutamine + ATP + tRNA(Gln) => Diphosphate + AMP + L-Glutaminyl-tRNA(Gln)  (cytoplasm)
   Genes: PAS_chr3_0285

644. r_PAS_FragB_0053_peptide_translation
   4070 H2O + 2035 ATP + 2035 GTP + 34 L-Tyrosyl-tRNA(Tyr) + 81 L-Alanyl-tRNA(Ala) + 40 L-Arginyl-tRNA(Arg) + 46 L-Asparaginyl-tRNA(Asn) + 10 L-Cysteinyl-tRNA(Cys) + 31 L-Glutaminyl-tRNA(Gln) + 65 Glycyl-tRNA(Gly) + 28 L-Histidyl-tRNA(His) + 68 L-Isoleucyl-tRNA(Ile) + 103 L-Leucyl-tRNA(Leu) + 60 L-Lysine-tRNA (Lys) + 23 L-Methionyl-tRNA (Met) + 40 L-Phenylalanyl-tRNA(Phe) + 52 L-Prolyl-tRNA(Pro) + 87 L-Seryl-tRNA(Ser) + 69 L-Threonyl-tRNA(Thr) + 6 L-Tryptophanyl-tRNA(Trp) + 62 L-Valyl-tRNA(Val) + 51 L-Aspartyl-tRNA(Asp) + 61 L-Glutamyl-tRNA(Glu) => 4070 H+ + 4070 Phosphate + 2035 ADP + 2035 GDP + 34 tRNA(Tyr) + 81 tRNA(Ala) + 40 tRNA(Arg) + 46 tRNA(Asn) + 10 tRNA(Cys) + 31 tRNA(Gln) + 65 tRNA(Gly) + 28 tRNA(His) + 68 tRNA(Ile) + 103 tRNA(Leu) + 60 tRNA(Lys) + 23 tRNA(Met) + 40 tRNA(Phe) + 52 tRNA(Pro) + 87 tRNA(Ser) + 69 tRNA(Thr) + 6 tRNA(Trp) + 62 tRNA(Val) + 51 tRNA(Asp) + 61 tRNA (Glu) + PAS_FragB_0053_peptide  (cytoplasm)

645. Histidyl-tRNA synthetase (HISTRS_no_1_fwd)
   ATP + L-Histidine + tRNA(His) => Diphosphate + AMP + L-Histidyl-tRNA(His)  (cytoplasm)
   Genes: PAS_chr1-3_0244

646. r_PAS_FragB_0061_peptide_translation
   2234 H2O + 1117 ATP + 1117 GTP + 23 L-Tyrosyl-tRNA(Tyr) + 39 L-Alanyl-tRNA(Ala) + 19 L-Arginyl-tRNA(Arg) + 26 L-Asparaginyl-tRNA(Asn) + 10 L-Cysteinyl-tRNA(Cys) + 16 L-Glutaminyl-tRNA(Gln) + 39 Glycyl-tRNA(Gly) + 12 L-Histidyl-tRNA(His) + 37 L-Isoleucyl-tRNA(Ile) + 41 L-Leucyl-tRNA(Leu) + 40 L-Lysine-tRNA (Lys) + 16 L-Methionyl-tRNA (Met) + 21 L-Phenylalanyl-tRNA(Phe) + 30 L-Prolyl-tRNA(Pro) + 38 L-Seryl-tRNA(Ser) + 43 L-Threonyl-tRNA(Thr) + 9 L-Tryptophanyl-tRNA(Trp) + 33 L-Valyl-tRNA(Val) + 29 L-Aspartyl-tRNA(Asp) + 37 L-Glutamyl-tRNA(Glu) => 2234 H+ + 2234 Phosphate + 1117 ADP + 1117 GDP + 23 tRNA(Tyr) + 39 tRNA(Ala) + 19 tRNA(Arg) + 26 tRNA(Asn) + 10 tRNA(Cys) + 16 tRNA(Gln) + 39 tRNA(Gly) + 12 tRNA(His) + 37 tRNA(Ile) + 41 tRNA(Leu) + 40 tRNA(Lys) + 16 tRNA(Met) + 21 tRNA(Phe) + 30 tRNA(Pro) + 38 tRNA(Ser) + 43 tRNA(Thr) + 9 tRNA(Trp) + 33 tRNA(Val) + 29 tRNA(Asp) + 37 tRNA (Glu) + PAS_FragB_0061_peptide  (cytoplasm)

647. PAS_FragB_0061 folding into c (PAS_FragB_0061_folding_c)
   PAS_FragB_0061_peptide => PAS_FragB_0061_folding  (cytoplasm)

648. PPCK_no_1_fwd_complex_formation
   PAS_FragB_0061_folding => PPCK_no_1_fwd_complex  (cytoplasm)

649. PAS_FragB_0061 Misfolding (PAS_FragB_0061_misfold_c)
   PAS_FragB_0061_folding => PAS_FragB_0061_misfolding  (cytoplasm)

650. PAS_FragB_0061 Misfolding (PAS_FragB_0061_degradation_misfolding_c)
   PAS_FragB_0061_misfolding => PAS_FragB_0061_subunit  (cytoplasm)

651. r_PAS_FragB_0061_subunit_degradation
   724 H2O + 724 ATP + PAS_FragB_0061_subunit => 724 H+ + 724 Phosphate + 16 L-Glutamine + 37 L-Glutamate + 724 ADP + 16 L-Methionine + 38 L-Serine + 39 L-Alanine + 29 L-Aspartate + 39 Glycine + 26 L-Asparagine + 19 L-Arginine + 9 L-Tryptophan + 21 L-Phenylalanine + 40 L-Lysine + 23 L-Tyrosine + 43 L-Threonine + 10 L-Cysteine + 41 L-Leucine + 12 L-Histidine + 33 L-Valine + 30 L-Proline + 37 L-Isoleucine  (cytoplasm)

652. cysteine oxidase (CYSO_no_1_fwd)
   Oxygen + L-Cysteine => H+ + 3-Sulfino-L-alanine  (cytoplasm)
   Genes: PAS_chr2-2_0322

653. 3-Sulfino-L-alanine carboxy-lyase (3SALACBOXL_no_1_fwd)
   H+ + 3-Sulfino-L-alanine => CO2 + Hypotaurine  (cytoplasm)
   Genes: PAS_chr3_0965

654. hypotaurine:NAD+ oxidoreductase (HYPTAURDH)
   H2O + NAD+ + Hypotaurine => H+ + NADH + Taurine  (cytoplasm)

655. Taurine dioxygenase (TAUDO_no_2_fwd)
   2-Oxoglutarate + Oxygen + Taurine => H+ + CO2 + Succinate + Sulfite + Aminoacetaldehyde  (cytoplasm)
   Genes: PAS_chr2-1_0198

656. sulfite reductase (NADPH2) (SULR_no_2_rvs)
   5 H+ + 3 NADPH + Sulfite => 3 H2O + 3 NADP + Hydrogen sulfide  (cytoplasm)
   Genes: PAS_chr3_1084

657. L-serine hydro-lyase (adding hydrogen sulfide, L-cysteine-forming) (CYSTH2SS_no_1_fwd)
   L-Serine + Hydrogen sulfide => H2O + L-Cysteine  (cytoplasm)
   Genes: PAS_chr2-2_0137

658. Cystathionine gamma-synthase (CYSTGS_no_1_fwd)
   L-Cysteine + O-Acetyl-L-homoserine => H+ + Acetate + L-Cystathionine  (cytoplasm)
   Genes: PAS_chr2-1_0752

659. cystathionine g-lyase (CYSTGL_no_1_fwd)
   H2O + L-Cystathionine => Ammonium + L-Cysteine + 2-Oxobutanoate  (cytoplasm)
   Genes: PAS_chr1-4_0489

660. cystathionine b-lyase (CYSTL_no_1_fwd)
   H2O + L-Cystathionine => Ammonium + L-Homocysteine + Pyruvate  (cytoplasm)
   Genes: PAS_chr2-1_0358

661. cystathionine beta-synthase (CYSTS_no_1_fwd)
   L-Homocysteine + L-Serine => H2O + L-Cystathionine  (cytoplasm)
   Genes: PAS_chr2-2_0137

662. homocysteine S-methyltransferase (HCYSMT_no_1_fwd)
   S-Adenosyl-L-methionine + L-Homocysteine => H+ + L-Methionine + S-Adenosyl-L-homocysteine  (cytoplasm)
   Genes: PAS_chr4_0664

663. homocysteine S-methyltransferase (HCYSMT_no_2_fwd)
   S-Adenosyl-L-methionine + L-Homocysteine => H+ + L-Methionine + S-Adenosyl-L-homocysteine  (cytoplasm)
   Genes: PAS_chr2-1_0160

664. methionine synthase (METS_no_1_fwd)
   L-Homocysteine + 5-Methyltetrahydrofolate => L-Methionine + Tetrahydrofolate  (cytoplasm)
   Genes: PAS_chr2-1_0160

665. glycine hydroxymethyltransferase, reversible (GHMT2r_no_1_fwd)
   L-Serine + Tetrahydrofolate => H2O + Glycine + 5,10-Methylenetetrahydrofolate  (cytoplasm)
   Genes: PAS_chr4_0415

666. glutathione synthetase (GTHS_no_1_fwd)
   ATP + Glycine + gamma-L-Glutamyl-L-cysteine => H+ + Phosphate + ADP + Reduced glutathione  (cytoplasm)
   Genes: PAS_chr1-4_0496

667. glutathione peridoxase (GTHP_no_1_fwd)
   2 Reduced glutathione + H2O2 => 2 H2O + Oxidized glutathione  (cytoplasm)
   Genes: PAS_chr2-2_0382

668. glutathione peridoxase (GTHP_no_1_rvs)
   2 H2O + Oxidized glutathione => 2 Reduced glutathione + H2O2  (cytoplasm)
   Genes: PAS_chr2-2_0382

669. glutathione peridoxase (GTHP_no_2_fwd)
   2 Reduced glutathione + H2O2 => 2 H2O + Oxidized glutathione  (cytoplasm)
   Genes: PAS_chr4_0840

670. glutathione peridoxase (GTHP_no_2_rvs)
   2 H2O + Oxidized glutathione => 2 Reduced glutathione + H2O2  (cytoplasm)
   Genes: PAS_chr4_0840

671. formaldehyde glutathione ligase (spontaneous) (FALGTHLs_no_1_fwd)
   Reduced glutathione + Formaldehyde => S-(Hydroxymethyl)glutathione  (cytoplasm)
   Genes: PAS_chr2-1_0313

672. formaldehyde dehydrogenase (FALDH2_no_1_fwd)
   NAD+ + S-(Hydroxymethyl)glutathione => H+ + NADH + S-Formylglutathione  (cytoplasm)
   Genes: PAS_chr3_1028

673. S-Formylglutathione hydralase (SFGTH_no_1_fwd)
   H2O + S-Formylglutathione => H+ + Reduced glutathione + Formate  (cytoplasm)
   Genes: PAS_chr3_0867

674. formate dehydrogenase (FDH_no_1_fwd)
   NAD+ + Formate => CO2 + NADH  (cytoplasm)
   Genes: PAS_chr3_0932

675. formate dehydrogenase (FDH_no_2_fwd)
   NAD+ + Formate => CO2 + NADH  (cytoplasm)
   Genes: PAS_chr4_0593

676. S-Formylglutathione hydralase (SFGTH_no_1_rvs)
   H+ + Reduced glutathione + Formate => H2O + S-Formylglutathione  (cytoplasm)
   Genes: PAS_chr3_0867

677. glutathione hydralase (periplasmic) (GTHRDHpp_no_1_fwd)
   H2O + Reduced glutathione => L-Glutamate + Cys-Gly  (cytoplasm)
   Genes: PAS_chr3_0561

678. alanyl aminopeptidase (cys-gly) (AMPTASECG_no_2_fwd)
   H2O + Cys-Gly => Glycine + L-Cysteine  (cytoplasm)
   Genes: PAS_chr2-1_0667

679. alanyl aminopeptidase (cys-gly) (AMPTASECG_no_3_fwd)
   H2O + Cys-Gly => Glycine + L-Cysteine  (cytoplasm)
   Genes: PAS_chr2-2_0159

680. alanyl aminopeptidase (cys-gly) (AMPTASECG_no_4_fwd)
   H2O + Cys-Gly => Glycine + L-Cysteine  (cytoplasm)
   Genes: PAS_chr1-1_0111

681. alanyl aminopeptidase (cys-gly) (AMPTASECG_no_5_fwd)
   H2O + Cys-Gly => Glycine + L-Cysteine  (cytoplasm)
   Genes: PAS_chr1-4_0468

682. alanyl aminopeptidase (cys-gly) (AMPTASECG_no_6_fwd)
   H2O + Cys-Gly => Glycine + L-Cysteine  (cytoplasm)
   Genes: PAS_chr2-1_0652

683. alanyl aminopeptidase (cys-gly) (AMPTASECG_no_7_fwd)
   H2O + Cys-Gly => Glycine + L-Cysteine  (cytoplasm)
   Genes: PAS_chr2-2_0380

684. lactoylglutathione lyase (LGTHL_no_1_fwd)
   Reduced glutathione + Methylglyoxal => (R)-S-Lactoylglutathione  (cytoplasm)
   Genes: PAS_chr4_0842

685. hydroxyacylglutathione hydrolase (GLYOX_no_1_fwd)
   H2O + (R)-S-Lactoylglutathione => H+ + Reduced glutathione + D-Lactate  (cytoplasm)
   Genes: PAS_chr3_0783

686. glutathione oxidoreductase (GTHO_no_1_fwd)
   H+ + NADPH + Oxidized glutathione => NADP + 2 Reduced glutathione  (cytoplasm)
   Genes: PAS_chr2-1_0060

687. glutathione oxidoreductase (GTHO_no_2_fwd)
   H+ + NADPH + Oxidized glutathione => NADP + 2 Reduced glutathione  (cytoplasm)
   Genes: PAS_chr4_0840

688. glutathione oxidoreductase (GTHO_no_3_fwd)
   H+ + NADPH + Oxidized glutathione => NADP + 2 Reduced glutathione  (cytoplasm)
   Genes: PAS_chr3_1011

689. 3-methyl-2-oxobutanoate hydroxymethyltransferase (MOHMT_no_1_fwd)
   H2O + 5,10-Methylenetetrahydrofolate + 3-Methyl-2-oxobutanoate => Tetrahydrofolate + 2-Dehydropantoate  (cytoplasm)
   Genes: PAS_chr3_1012

690. 2-dehydropantoate 2-reductase (DPR_no_1_fwd)
   H+ + NADPH + 2-Dehydropantoate => NADP + (R)-Pantoate  (cytoplasm)
   Genes: PAS_chr4_0968

691. methylenetetrahydrofolate dehydrogenase (NADP) (MTHFD_no_1_fwd)
   NADP + 5,10-Methylenetetrahydrofolate => NADPH + 5,10-Methenyltetrahydrofolate  (cytoplasm)
   Genes: PAS_chr1-3_0220

692. methylenetetrahydrofolate dehydrogenase (NADP) (MTHFD_no_1_rvs)
   NADPH + 5,10-Methenyltetrahydrofolate => NADP + 5,10-Methylenetetrahydrofolate  (cytoplasm)
   Genes: PAS_chr1-3_0220

693. methylenetetrahydrofolate dehydrogenase (NAD) (MTHFD2i_no_1_fwd)
   NAD+ + 5,10-Methylenetetrahydrofolate => NADH + 5,10-Methenyltetrahydrofolate  (cytoplasm)
   Genes: PAS_chr1-3_0220

694. 5,10-methylenetetrahydrofolatereductase (NADPH) (MTHFR3_no_1_fwd)
   H+ + NADPH + 5,10-Methylenetetrahydrofolate => NADP + 5-Methyltetrahydrofolate  (cytoplasm)
   Genes: PAS_chr2-2_0145

695. methionine synthase (METS_no_2_fwd)
   L-Homocysteine + 5-Methyltetrahydrofolate => L-Methionine + Tetrahydrofolate  (cytoplasm)
   Genes: PAS_chr4_0664

696. 5,10-methylenetetrahydrofolatereductase (NADPH) (MTHFR3_no_2_fwd)
   H+ + NADPH + 5,10-Methylenetetrahydrofolate => NADP + 5-Methyltetrahydrofolate  (cytoplasm)
   Genes: PAS_chr2-2_0182

697. cysteine synthase (CYSS_no_1_fwd)
   O-Acetyl-L-serine + Hydrogen sulfide => H+ + Acetate + L-Cysteine  (cytoplasm)
   Genes: PAS_chr1-3_0273

698. sulfite reductase (NADPH2) (SULR_no_1_fwd)
   3 H2O + 3 NADP + Hydrogen sulfide => 5 H+ + 3 NADPH + Sulfite  (cytoplasm)
   Genes: PAS_chr4_0369

699. sulfite reductase (NADPH2) (SULR_no_2_fwd)
   3 H2O + 3 NADP + Hydrogen sulfide => 5 H+ + 3 NADPH + Sulfite  (cytoplasm)
   Genes: PAS_chr3_1084

700. Taurine dioxygenase (TAUDO_no_3_fwd)
   2-Oxoglutarate + Oxygen + Taurine => H+ + CO2 + Succinate + Sulfite + Aminoacetaldehyde  (cytoplasm)
   Genes: PAS_c034_0014

701. 3-Sulfino-L-alanine carboxy-lyase (3SALACBOXL_no_2_fwd)
   H+ + 3-Sulfino-L-alanine => CO2 + Hypotaurine  (cytoplasm)
   Genes: PAS_chr2-1_0343

702. CTP synthase (glutamine) (CTPS2_no_1_fwd)
   H2O + L-Glutamine + ATP + UTP => 2 H+ + Phosphate + L-Glutamate + ADP + CTP  (cytoplasm)
   Genes: PAS_chr4_0994

703. nucleoside-diphosphate kinase (ATP:CDP) (NDPK3_no_1_rvs)
   ADP + CTP => ATP + CDP  (cytoplasm)
   Genes: PAS_chr2-2_0059

704. ribonucleoside-diphosphate reductase (CDP) (RNDR3_no_2_fwd)
   CDP + Reduced thioredoxin => H2O + dCDP + Oxidized thioredoxin  (cytoplasm)
   Genes: PAS_chr1-1_0282 and PAS_chr4_0197

705. phosphoethanolamine cytidyltransferase (PETHCT_no_1_fwd)
   H+ + CTP + Ethanolamine phosphate => Diphosphate + CDP-ethanolamine  (cytoplasm)
   Genes: PAS_chr4_0408

706. Ethanolaminephosphotransferase, yeast-specific (ETHAPT_PP_no_1_fwd)
   1,2-Diacylglycerol, yeast-specific + CDP-ethanolamine => H+ + CMP + phosphatidylethanolamine, yeast-specific  (cytoplasm)
   Genes: PAS_chr2-2_0357

707. Phosphlipase A (phosphatidylethanolamine) (plipa2_no_1_fwd)
   H2O + phosphatidylethanolamine, yeast-specific => H+ + Average fatty acid + 1-Acyl-sn-glycero-3-phosphoethanolamine  (cytoplasm)
   Genes: PAS_chr4_0153

708. Lysophospholipase L (acyl-glycerophosphoethanolamine) (lplipa2_no_1_fwd)
   H2O + 1-Acyl-sn-glycero-3-phosphoethanolamine => H+ + Average fatty acid + sn-glycero-3-Phosphoethanolamine  (cytoplasm)
   Genes: PAS_chr4_0153

709. Glycerophosphodiester phosphodiesterase (Glycerophosphoethanolamine) (GPDDA2_no_1_fwd)
   H2O + sn-glycero-3-Phosphoethanolamine => H+ + Glycerol 3-phosphate + Ethanolamine  (cytoplasm)
   Genes: PAS_chr3_0305

710. Ethanolamine kinase (ETHAK_no_1_fwd)
   ATP + Ethanolamine => H+ + ADP + Ethanolamine phosphate  (cytoplasm)
   Genes: PAS_chr1-4_0390

711. ethanolamine-phosphate phosphate-lyase (ETHAMPPL)
   H2O + Ethanolamine phosphate => Phosphate + Ammonium + Acetaldehyde  (cytoplasm)

712. Lysophospholipase L (acyl-glycerophosphoethanolamine) (lplipa2_no_2_fwd)
   H2O + 1-Acyl-sn-glycero-3-phosphoethanolamine => H+ + Average fatty acid + sn-glycero-3-Phosphoethanolamine  (cytoplasm)
   Genes: PAS_chr1-1_0009

713. Acyl-CoA:1-acyl-sn-glycero-3-phosphoethanolamine O-acyltransferase (LPEAT_PP_no_1_fwd)
   Average acyl-CoA + 1-Acyl-sn-glycero-3-phosphoethanolamine => CoA + phosphatidylethanolamine, yeast-specific  (cytoplasm)
   Genes: PAS_chr3_0271

714. Phosphatidylethanolamine phosphatidohydrolase (PETH_no_1_fwd)
   H2O + phosphatidylethanolamine, yeast-specific => H+ + Phosphatidate, yeast-specific + Ethanolamine  (cytoplasm)
   Genes: PAS_chr3_0646

715. diacylglycerol pyrophosphate phosphatase, yeast-specific (DAGPYP_PP_no_2_fwd)
   H2O + Phosphatidate, yeast-specific => Phosphate + 1,2-Diacylglycerol, yeast-specific  (cytoplasm)
   Genes: PAS_chr3_0198

716. triglycerol synthesis (TRIGS_PP_no_1_fwd)
   Average acyl-CoA + 1,2-Diacylglycerol, yeast-specific => CoA + triglyceride, yeast-specific  (cytoplasm)
   Genes: PAS_chr2-1_0694

717. Triacylglycerol lipase, yeast-specific (TAGL_PP_no_1_fwd)
   H2O + triglyceride, yeast-specific => H+ + 1,2-Diacylglycerol, yeast-specific + Average fatty acid  (cytoplasm)
   Genes: PAS_chr2-1_0694

718. triglycerol synthesis (TRIGS_PP_no_2_fwd)
   Average acyl-CoA + 1,2-Diacylglycerol, yeast-specific => CoA + triglyceride, yeast-specific  (cytoplasm)
   Genes: PAS_chr3_0218

719. Triacylglycerol lipase, yeast-specific (TAGL_PP_no_2_fwd)
   H2O + triglyceride, yeast-specific => H+ + 1,2-Diacylglycerol, yeast-specific + Average fatty acid  (cytoplasm)
   Genes: PAS_chr3_0218

720. triglycerol synthesis (TRIGS_PP_no_3_fwd)
   Average acyl-CoA + 1,2-Diacylglycerol, yeast-specific => CoA + triglyceride, yeast-specific  (cytoplasm)
   Genes: PAS_chr3_0467

721. Triacylglycerol lipase, yeast-specific (TAGL_PP_no_3_fwd)
   H2O + triglyceride, yeast-specific => H+ + 1,2-Diacylglycerol, yeast-specific + Average fatty acid  (cytoplasm)
   Genes: PAS_chr3_0467

722. Triacylglycerol lipase, yeast-specific (TAGL_PP_no_4_fwd)
   H2O + triglyceride, yeast-specific => H+ + 1,2-Diacylglycerol, yeast-specific + Average fatty acid  (cytoplasm)
   Genes: PAS_chr2-1_0466

723. Triacylglycerol lipase, yeast-specific (TAGL_PP_no_5_fwd)
   H2O + triglyceride, yeast-specific => H+ + 1,2-Diacylglycerol, yeast-specific + Average fatty acid  (cytoplasm)
   Genes: PAS_chr2-1_0279

724. Triacylglycerol lipase, yeast-specific (TAGL_PP_no_6_fwd)
   H2O + triglyceride, yeast-specific => H+ + 1,2-Diacylglycerol, yeast-specific + Average fatty acid  (cytoplasm)
   Genes: PAS_chr2-1_0794

725. diacylglycerol pyrophosphate phosphatase, yeast-specific (DAGPYP_PP_no_3_fwd)
   H2O + Phosphatidate, yeast-specific => Phosphate + 1,2-Diacylglycerol, yeast-specific  (cytoplasm)
   Genes: PAS_chr3_0512

726. CDP-Diacylglycerol synthetase, yeast-specific (DASYN_PP_no_1_fwd)
   H+ + CTP + Phosphatidate, yeast-specific => Diphosphate + CDP-diacylglycerol  (cytoplasm)
   Genes: PAS_chr2-2_0044

727. phosphatidylinositol synthase, yeast-specific (PINOS_PP_no_1_fwd)
   myo-Inositol + CDP-diacylglycerol => H+ + CMP + phosphatidyl-1D-myo-inositol, yeast-specific  (cytoplasm)
   Genes: PAS_chr2-1_0695

728. N-Acetyle-Glucoseamine-transferase
   UDP-N-acetyl-D-glucosamine + phosphatidyl-1D-myo-inositol, yeast-specific => H+ + UDP + 6-(N-acetyl-alpha-D-glucosaminyl)-1-phosphatidyl-1D-myo-inositol  (cytoplasm)

729. GPI-anchor assembly, step 2
   H2O + 6-(N-acetyl-alpha-D-glucosaminyl)-1-phosphatidyl-1D-myo-inositol => H+ + Acetate + 6-(alpha-D-glucosaminyl)-1-phosphatidyl-1D-myo-inositol  (cytoplasm)

730. Inositol phosphorylceramide synthase (ceramide-1, 16C), yeast-specific (IPCS116_PP_no_1_fwd)
   Ceramide-1 (Sphinganine:n-C16:0) + phosphatidyl-1D-myo-inositol, yeast-specific => 1,2-Diacylglycerol, yeast-specific + Inositol phosphorylceramide, ceramide-1 (16C), yeast-specific  (cytoplasm)
   Genes: PAS_chr2-2_0330

731. inositol phosphorylceramide, ceramide-1 (16C) phospholipase C (IPC116PLC_PP_no_1_fwd)
   H2O + Inositol phosphorylceramide, ceramide-1 (16C), yeast-specific => H+ + 1D-myo-Inositol 1-phosphate + Ceramide-1 (Sphinganine:n-C16:0)  (cytoplasm)
   Genes: PAS_chr4_0866

732. Ceramidase (cer1_16) (CERASE116_no_1_fwd)
   H2O + Ceramide-1 (Sphinganine:n-C16:0) => Hexadecanoate + Sphinganine  (cytoplasm)
   Genes: PAS_chr2-2_0252

733. fatty-acid--CoA ligase (hexadecanoate) (FACOAL160_no_1_fwd)
   ATP + CoA + Hexadecanoate => Diphosphate + AMP + Palmitoyl-CoA  (cytoplasm)
   Genes: PAS_chr2-1_0785

734. Ceramide-1 synthase (16C) (CERS116_no_1_fwd)
   Palmitoyl-CoA + Sphinganine => H+ + CoA + Ceramide-1 (Sphinganine:n-C16:0)  (cytoplasm)
   Genes: PAS_chr2-2_0193

735. Ceramidase (cer1_16) (CERASE116_no_2_fwd)
   H2O + Ceramide-1 (Sphinganine:n-C16:0) => Hexadecanoate + Sphinganine  (cytoplasm)
   Genes: PAS_c034_0025

736. fatty-acid--CoA ligase (hexadecanoate) (FACOAL160_no_2_fwd)
   ATP + CoA + Hexadecanoate => Diphosphate + AMP + Palmitoyl-CoA  (cytoplasm)
   Genes: PAS_chr4_0352

737. Palmitoyl-CoA desaturase (n-C16:0CoA -> n-C16:1CoA) (DESAT16_no_1_fwd)
   H+ + Oxygen + NADPH + Palmitoyl-CoA => 2 H2O + NADP + Hexadecenoyl-CoA  (cytoplasm)
   Genes: PAS_chr2-1_0072

738. fatty-acid-CoA thioesterase (hexadecanoate) (FACOAE160_no_1_fwd)
   H2O + Palmitoyl-CoA => H+ + CoA + Hexadecanoate  (cytoplasm)
   Genes: PAS_chr2-2_0107

739. fatty-acid--CoA ligase (hexadecanoate) (FACOAL160_no_3_fwd)
   ATP + CoA + Hexadecanoate => Diphosphate + AMP + Palmitoyl-CoA  (cytoplasm)
   Genes: PAS_chr1-4_0080

740. serine C-palmitoyltransferase (SERPT_no_1_fwd)
   H+ + L-Serine + Palmitoyl-CoA => CO2 + CoA + 3-Dehydrosphinganine  (cytoplasm)
   Genes: PAS_FragB_0040 and PAS_chr3_0733

741. 3-Dehydrosphinganine reductase (3DSPHR_no_1_fwd)
   H+ + NADPH + 3-Dehydrosphinganine => NADP + Sphinganine  (cytoplasm)
   Genes: PAS_chr1-4_0149

742. Ceramide-1 synthase (18C) (CERS118_no_1_fwd)
   Stearoyl-CoA + Sphinganine => H+ + CoA + Ceramide-1 (Sphinganine:n-C18:0)  (cytoplasm)
   Genes: PAS_chr2-2_0193

743. Average ceramide (CERavg)
   0.05979 Ceramide-1 (Sphinganine:n-C18:0) + 0.03923 Ceramide-1 (Sphinganine:n-C16:1) + 0.15172 Ceramide-1 (Sphinganine:n-C18:1) + 0.01136 Ceramide-2' (Sphinganine:n-C16:1OH) + 0.12008 Ceramide-2' (Sphinganine:n-C18:1OH) + 0.03913 Ceramide-2' (Sphinganine:n-C18:2OH) + 0.05362 Phytoceramide(C18:C24) + 0.01888 Phytoceramide(C18:C26) + 0.02215 Ceramide-1 (Sphinganine:n-C16:2) + 0.06015 Ceramide-1 (Sphinganine:n-C18:2) + 0.27266 Ceramide-3 (Phytosphingosine:n-C24:0OH) + 0.15123 Ceramide-3 (Phytosphingosine:n-C26:0OH) => Average ceramide  (cytoplasm)

744. Sphingolipid composition (SPHLIPIDS)
   0.0508 Average ceramide + 0.2203 Average glucosylceramide + 0.243 Average Inositol phosphorylceramide + 0.243 Average mannose-(inositol-P)2-ceramide + 0.243 average mannose-inositol phosphorylceramide => Sphingolipids  (cytoplasm)

745. Ceramidase (cer1_18) (CERASE118_no_1_fwd)
   H2O + Ceramide-1 (Sphinganine:n-C18:0) => octadecanoate + Sphinganine  (cytoplasm)
   Genes: PAS_chr2-2_0252

746. fatty-acid--CoA ligase (octadecanoate) (FACOAL180_no_1_fwd)
   ATP + CoA + octadecanoate => Diphosphate + AMP + Stearoyl-CoA  (cytoplasm)
   Genes: PAS_chr2-1_0785

747. stearoyl-CoA desaturase (n-C18:0CoA -> n-C18:1CoA) (DESAT18_no_1_fwd)
   H+ + Oxygen + NADPH + Stearoyl-CoA => 2 H2O + NADP + Octadecenoyl-CoA  (cytoplasm)
   Genes: PAS_chr2-1_0072

748. Octadecenoyl-CoA desaturase (n-C18:1CoA -> n-C18:2CoA) (DESAT18_2_no_1_fwd)
   H+ + Oxygen + NADPH + Octadecenoyl-CoA => 2 H2O + NADP + Octadecynoyl-CoA  (cytoplasm)
   Genes: PAS_chr2-1_0072

749. Octadecadienoyl-CoA desaturase (n-C18:2CoA -> n-C18:3CoA) (DESAT182_no_1_fwd)
   H+ + Oxygen + NADPH + Octadecynoyl-CoA => 2 H2O + NADP + (9Z,12Z,15Z)-Octadecatrienoyl-CoA  (cytoplasm)
   Genes: PAS_chr2-1_0072

750. Octadecatrienoyl-CoA desaturase (n-C18:2CoA -> n-C18:3CoA) (DESAT18_10_no_1_fwd)
   H+ + Oxygen + NADPH + (9Z,12Z,15Z)-Octadecatrienoyl-CoA => 2 H2O + NADP + stearidonyl-CoA  (cytoplasm)
   Genes: PAS_chr4_0052

751. Octadecatrienoyl-CoA desaturase (n-C18:2CoA -> n-C18:3CoA) (DESAT18_10_no_2_fwd)
   H+ + Oxygen + NADPH + (9Z,12Z,15Z)-Octadecatrienoyl-CoA => 2 H2O + NADP + stearidonyl-CoA  (cytoplasm)
   Genes: PAS_chr4_0743

752. fatty-acid-CoA thioesterase (octadecanoate) (FACOAE180_no_1_fwd)
   H2O + Stearoyl-CoA => H+ + CoA + octadecanoate  (cytoplasm)
   Genes: PAS_chr2-2_0107

753. fatty-acid--CoA ligase (octadecanoate) (FACOAL180_no_2_fwd)
   ATP + CoA + octadecanoate => Diphosphate + AMP + Stearoyl-CoA  (cytoplasm)
   Genes: PAS_chr4_0352

754. steroyl-CoA,hydrogen-donor:oxygen oxidoreductase (FCYTDESAT18_no_1_fwd)
   2 H+ + Oxygen + 2 Ferrocytochrome b5 + Stearoyl-CoA => 2 H2O + 2 Ferricytochrome b5 + Octadecenoyl-CoA  (cytoplasm)
   Genes: PAS_chr4_0259

755. NADH:ferricytochrome-b5 oxidoreductase (FCYTB5R_no_1_fwd)
   NADH + 2 Ferricytochrome b5 => H+ + NAD+ + 2 Ferrocytochrome b5  (cytoplasm)
   Genes: PAS_chr4_0149

756. steroyl-CoA,hydrogen-donor:oxygen oxidoreductase (FCYTDESAT18_no_2_fwd)
   2 H+ + Oxygen + 2 Ferrocytochrome b5 + Stearoyl-CoA => 2 H2O + 2 Ferricytochrome b5 + Octadecenoyl-CoA  (cytoplasm)
   Genes: PAS_chr2-1_0072

757. NADH:ferricytochrome-b5 oxidoreductase (FCYTB5R_no_2_fwd)
   NADH + 2 Ferricytochrome b5 => H+ + NAD+ + 2 Ferrocytochrome b5  (cytoplasm)
   Genes: PAS_chr2-1_0199

758. Stearoyl-CoA:malonyl-CoA C-acyltransferase (FAE1_20_no_1_fwd)
   Malonyl-CoA + Stearoyl-CoA => CO2 + CoA + 3-oxoicosanoyl-CoA  (cytoplasm)
   Genes: PAS_chr3_0602

759. 3-Eicosanoyl-CoA reductase (FAE2_20_no_1_fwd)
   H+ + NADPH + 3-oxoicosanoyl-CoA => NADP + 3-Hydroxyeicosanoyl-CoA  (cytoplasm)
   Genes: PAS_chr4_0368

760. 3-Hydroxyeicosanoyl-CoA dehydrogenase (FAE3_20_no_1_fwd)
   3-Hydroxyeicosanoyl-CoA => H2O + trans-Eicosa-2-enoyl-CoA  (cytoplasm)
   Genes: PAS_chr3_0222

761. (2E)-Eicosanoyl-CoA reductase (FAE4_20_no_1_fwd)
   H+ + NADPH + trans-Eicosa-2-enoyl-CoA => NADP + Eicosanoyl-CoA  (cytoplasm)
   Genes: PAS_chr4_0780

762. Eicosanoyl-CoA:malonyl-CoA C-acyltransferase (FAE1_22_no_1_fwd)
   Malonyl-CoA + Eicosanoyl-CoA => CO2 + CoA + 3-oxodocosanoyl-CoA  (cytoplasm)
   Genes: PAS_chr3_0602

763. 3-Docosanoyl-CoA reductase (FAE2_22_no_1_fwd)
   H+ + NADPH + 3-oxodocosanoyl-CoA => NADP + 3-Hydroxydocosanoyl-CoA  (cytoplasm)
   Genes: PAS_chr4_0368

764. 3-Hydroxydocosanoyl-CoA dehydrogenase (FAE3_22_no_1_fwd)
   3-Hydroxydocosanoyl-CoA => H2O + trans-Docosa-2-enoyl-CoA  (cytoplasm)
   Genes: PAS_chr3_0222

765. (2E)-Docosanoyl-CoA reductase (FAE4_22_no_1_fwd)
   H+ + NADPH + trans-Docosa-2-enoyl-CoA => NADP + Docosanoyl-CoA  (cytoplasm)
   Genes: PAS_chr4_0780

766. Docosanoyl-CoA:malonyl-CoA C-acyltransferase (FAE1_24_no_1_fwd)
   Malonyl-CoA + Docosanoyl-CoA => CO2 + CoA + 3-oxotetracosanoyl-CoA  (cytoplasm)
   Genes: PAS_chr3_0602

767. 3-tetracosanoyl-CoA reductase (FAE2_24_no_1_fwd)
   H+ + NADPH + 3-oxotetracosanoyl-CoA => NADP + 3-Hydroxytetracosanoyl-CoA  (cytoplasm)
   Genes: PAS_chr4_0368

768. 3-Hydroxytetracosanoyl-CoA dehydrogenase (FAE3_24_no_1_fwd)
   3-Hydroxytetracosanoyl-CoA => H2O + trans-Tetracosa-2-enoyl-CoA  (cytoplasm)
   Genes: PAS_chr3_0222

769. (2E)-tetracosanoyl-CoA reductase (FAE4_24_no_1_fwd)
   H+ + NADPH + trans-Tetracosa-2-enoyl-CoA => NADP + Tetracosanoyl-CoA  (cytoplasm)
   Genes: PAS_chr4_0780

770. Ceramide-1 synthase (24C) (CERS124_no_1_fwd)
   Sphinganine + Tetracosanoyl-CoA => H+ + CoA + Ceramide-1 (Sphinganine:n-C24:0)  (cytoplasm)
   Genes: PAS_chr1-1_0358

771. Ceramidase (cer1_24) (CERASE124_no_1_fwd)
   H2O + Ceramide-1 (Sphinganine:n-C24:0) => Sphinganine + tetracosanoate  (cytoplasm)
   Genes: PAS_chr2-2_0252

772. Ceramide-1 synthase (24C) (CERS124_no_2_fwd)
   Sphinganine + Tetracosanoyl-CoA => H+ + CoA + Ceramide-1 (Sphinganine:n-C24:0)  (cytoplasm)
   Genes: PAS_chr2-2_0193

773. Ceramidase (cer1_24) (CERASE124_no_2_fwd)
   H2O + Ceramide-1 (Sphinganine:n-C24:0) => Sphinganine + tetracosanoate  (cytoplasm)
   Genes: PAS_c034_0025

774. Ceramide-1 synthase (26C) (CERS126_no_1_fwd)
   Sphinganine + Hexacosanoyl-CoA => H+ + CoA + Ceramide-1 (Sphinganine:n-C26:0)  (cytoplasm)
   Genes: PAS_chr1-1_0358

775. Ceramidase (cer1_26) (CERASE126_no_1_fwd)
   H2O + Ceramide-1 (Sphinganine:n-C26:0) => Sphinganine + hexacosanoate  (cytoplasm)
   Genes: PAS_chr2-2_0252

776. fatty-acid--CoA ligase (n-C26:0) (FACOAL260_no_1_fwd)
   ATP + CoA + hexacosanoate => Diphosphate + AMP + Hexacosanoyl-CoA  (cytoplasm)
   Genes: PAS_chr2-1_0785

777. Ceramide-1 synthase (26C) (CERS126_no_2_fwd)
   Sphinganine + Hexacosanoyl-CoA => H+ + CoA + Ceramide-1 (Sphinganine:n-C26:0)  (cytoplasm)
   Genes: PAS_chr2-2_0193

778. Ceramidase (cer1_26) (CERASE126_no_2_fwd)
   H2O + Ceramide-1 (Sphinganine:n-C26:0) => Sphinganine + hexacosanoate  (cytoplasm)
   Genes: PAS_c034_0025

779. fatty-acid--CoA ligase (n-C26:0) (FACOAL260_no_2_fwd)
   ATP + CoA + hexacosanoate => Diphosphate + AMP + Hexacosanoyl-CoA  (cytoplasm)
   Genes: PAS_chr4_0352

780. Ceramide-2 synthase (26C) (CERS226_no_1_fwd)
   Hexacosanoyl-CoA + Phytosphingosine => H+ + CoA + Phytoceramide(C18:C26)  (cytoplasm)
   Genes: PAS_chr1-1_0358

781. Ceramide-3 synthase (26C) (CERS326_no_1_fwd)
   H+ + Oxygen + NADPH + Phytoceramide(C18:C26) => H2O + NADP + Ceramide-3 (Phytosphingosine:n-C26:0OH)  (cytoplasm)
   Genes: PAS_chr3_0535

782. Ceramide-4 synthase (26C) (CERS426_no_1_fwd)
   H+ + Oxygen + NADPH + Ceramide-3 (Phytosphingosine:n-C26:0OH) => H2O + NADP + Ceramide-4 (Phytosphingosine:n-C26:0:2OH)  (cytoplasm)
   Genes: PAS_chr3_0535

783. Inositol phosphoryceramide synthase (ceramide-4, 26C), yeast-specific (IPCS426_PP_no_1_fwd)
   phosphatidyl-1D-myo-inositol, yeast-specific + Ceramide-4 (Phytosphingosine:n-C26:0:2OH) => 1,2-Diacylglycerol, yeast-specific + Inositol phosphorylceramide, ceramide-4 (26C), yeast-specific  (cytoplasm)
   Genes: PAS_chr2-2_0330

784. Average inositol phosphorylceramide (IPCavg)
   0.0995 Inositol phosphorylceramide, ceramide-1 (18C), yeast-specific + 0.017 Inositol phosphorylceramide, ceramide-2 (24C), yeast-specific + 0.0137 Inositol phosphorylceramide, ceramide-2 (26C), yeast-specific + 0.4296 Inositol phosphorylceramide, ceramide-3 (24C), yeast-specific + 0.3691 Inositol phosphorylceramide, ceramide-3 (26C), yeast-specific + 0.0364 Inositol phosphorylceramide, ceramide-4 (24C), yeast-specific + 0.0347 Inositol phosphorylceramide, ceramide-4 (26C), yeast-specific => Average Inositol phosphorylceramide  (cytoplasm)

785. inositol phosphorylceramide, ceramide-4 (26C) phospholipase C (IPC426PLC_PP_no_1_fwd)
   H2O + Inositol phosphorylceramide, ceramide-4 (26C), yeast-specific => H+ + 1D-myo-Inositol 1-phosphate + Ceramide-4 (Phytosphingosine:n-C26:0:2OH)  (cytoplasm)
   Genes: PAS_chr4_0866

786. myo-inositol 1-phosphatase (MI1PP_no_1_fwd)
   H2O + 1D-myo-Inositol 1-phosphate => Phosphate + myo-Inositol  (cytoplasm)
   Genes: PAS_chr4_0730

787. ATP:myo-inositol 1-phosphotransferase (INOSTK1)
   ATP + myo-Inositol => H+ + ADP + 1D-myo-Inositol 1-phosphate  (cytoplasm)

788. myo-inositol 4-phosphatase (MI4PP_no_1_rvs)
   Phosphate + myo-Inositol => H2O + myo-Inositol 4-phosphate  (cytoplasm)
   Genes: PAS_chr2-1_0178

789. inositol-1,4-bisphosphate 1-phosphatase (MI14PP_no_1_rvs)
   Phosphate + myo-Inositol 4-phosphate => H2O + 1D-myo-Inositol 1,4-bisphosphate  (cytoplasm)
   Genes: PAS_chr2-1_0178

790. inositol-1,4-bisphosphate 1-phosphatase (MI14PP_no_1_fwd)
   H2O + 1D-myo-Inositol 1,4-bisphosphate => Phosphate + myo-Inositol 4-phosphate  (cytoplasm)
   Genes: PAS_chr2-1_0178

791. inositol-1,4-bisphosphate 1-phosphatase (MI14PP_no_2_rvs)
   Phosphate + myo-Inositol 4-phosphate => H2O + 1D-myo-Inositol 1,4-bisphosphate  (cytoplasm)
   Genes: PAS_chr2-1_0178

792. inositol-1,4-bisphosphate 1-phosphatase (MI14PP_no_2_fwd)
   H2O + 1D-myo-Inositol 1,4-bisphosphate => Phosphate + myo-Inositol 4-phosphate  (cytoplasm)
   Genes: PAS_chr2-1_0178

793. inositol-1,4-bisphosphate 1-phosphatase (MI14PP_no_3_rvs)
   Phosphate + myo-Inositol 4-phosphate => H2O + 1D-myo-Inositol 1,4-bisphosphate  (cytoplasm)
   Genes: PAS_chr2-1_0424

794. inositol-1,4-bisphosphate 1-phosphatase (MI14PP_no_3_fwd)
   H2O + 1D-myo-Inositol 1,4-bisphosphate => Phosphate + myo-Inositol 4-phosphate  (cytoplasm)
   Genes: PAS_chr2-1_0424

795. inositol-1,4-bisphosphate 1-phosphatase (MI14PP_no_4_rvs)
   Phosphate + myo-Inositol 4-phosphate => H2O + 1D-myo-Inositol 1,4-bisphosphate  (cytoplasm)
   Genes: PAS_chr3_0281

796. inositol-1,4-bisphosphate 1-phosphatase (MI14PP_no_4_fwd)
   H2O + 1D-myo-Inositol 1,4-bisphosphate => Phosphate + myo-Inositol 4-phosphate  (cytoplasm)
   Genes: PAS_chr3_0281

797. myo-inositol 4-phosphatase (MI4PP_no_1_fwd)
   H2O + myo-Inositol 4-phosphate => Phosphate + myo-Inositol  (cytoplasm)
   Genes: PAS_chr2-1_0178

798. myo-inositol 4-phosphatase (MI4PP_no_2_rvs)
   Phosphate + myo-Inositol => H2O + myo-Inositol 4-phosphate  (cytoplasm)
   Genes: PAS_chr2-1_0178

799. myo-inositol 4-phosphatase (MI4PP_no_2_fwd)
   H2O + myo-Inositol 4-phosphate => Phosphate + myo-Inositol  (cytoplasm)
   Genes: PAS_chr2-1_0178

800. myo-inositol 4-phosphatase (MI4PP_no_3_rvs)
   Phosphate + myo-Inositol => H2O + myo-Inositol 4-phosphate  (cytoplasm)
   Genes: PAS_chr2-1_0424

801. myo-inositol 4-phosphatase (MI4PP_no_3_fwd)
   H2O + myo-Inositol 4-phosphate => Phosphate + myo-Inositol  (cytoplasm)
   Genes: PAS_chr2-1_0424

802. mannose-inositol phosphorylceramide synthase (ceramide-4, 26C), yeast-specific (MIPCS426_SC_no_1_fwd)
   GDP-D-mannose + Inositol phosphorylceramide, ceramide-4 (26C), yeast-specific => H+ + GDP + mannose-inositol phosphorylceramide, ceramide-4 (26C), yeast-specific  (cytoplasm)
   Genes: PAS_chr1-3_0218

803. Average mannose-inositol phosphorylceramide (MIPCavg)
   0.5798 mannose-inositol phosphorylceramide, ceramide-3 (24C), yeast-specific + 0.3617 mannose-inositol phosphorylceramide, ceramide-3 (26C) + 0.0354 mannose-inositol phosphorylceramide, ceramide-4 (24C), yeast-specific + 0.0231 mannose-inositol phosphorylceramide, ceramide-4 (26C), yeast-specific => average mannose-inositol phosphorylceramide  (cytoplasm)

804. mannose-(inositol-P)2-ceramide synthase (ceramide-4, 26C), yeast-specific (mip2cs426_pp_no_1_fwd)
   phosphatidyl-1D-myo-inositol, yeast-specific + mannose-inositol phosphorylceramide, ceramide-4 (26C), yeast-specific => 1,2-Diacylglycerol, yeast-specific + mannose-(inositol-P)2-ceramide, ceramide-4 (26C), yeast-specific  (cytoplasm)
   Genes: PAS_chr3_0735

805. Mannose-(inositol-P)2-ceramide, ceramide-4 (26C) phospholipase C (mip2c426plc_pp_no_1_fwd)
   H2O + mannose-(inositol-P)2-ceramide, ceramide-4 (26C), yeast-specific => H+ + Ceramide-4 (Phytosphingosine:n-C26:0:2OH) + Mannose-(inositol-P)2  (cytoplasm)
   Genes: PAS_chr4_0866

806. Mannose-inositol phosphorylceramide, ceramide-4 (26C) phospholipase C (mipc426plc_pp_no_1_fwd)
   H2O + mannose-inositol phosphorylceramide, ceramide-4 (26C), yeast-specific => H+ + Ceramide-4 (Phytosphingosine:n-C26:0:2OH) + mannose-1D-myo-Inositol 1-phosphate  (cytoplasm)
   Genes: PAS_chr4_0866